A KEGG organism pathway
Organism: Leptotrichia sp. oral taxon 212 (Prokaryotes > Bacteria > Fusobacteriota > Leptotrichia)
The steps and any description are KEGG's general ones. This genome's genes are matched to them by orthology.
Only part of this genome's gene assignments is listed here.

## Reactions
D-Glucose 1-phosphate => UDP-glucose. UTP + D-Glucose 1-phosphate <=> Diphosphate + UDP-glucose (R00289, EC 2.7.7.9). Catalysed by UTP--glucose-1-phosphate uridylyltransferase: AMK43_11190.
3-Dehydro-L-gulonate 6-phosphate => L-Xylulose 5-phosphate. 3-Dehydro-L-gulonate 6-phosphate + H+ <=> L-Xylulose 5-phosphate + CO2 (R07125, EC 4.1.1.85). Catalysed by 3-dehydro-L-gulonate-6-phosphate decarboxylase: ulaD (AMK43_10770).

The pathway described above: Pentose and glucuronate interconversions - Leptotrichia sp. oral taxon 212
KEGG pathway leo00040
Class: Metabolism > Carbohydrate metabolism
